Pathway: Biosynthesis of secondary metabolites - Olea europaea var. sylvestris (wild olive) (part 1 of 6)
KEGG pathway oeu01110
Organism: Olea europaea var. sylvestris (wild olive) (Eukaryotes > Plants > Eudicots > Olive family)
Genes are placed on KEGG's reference pathway by orthology. The organism may not use every step.
Class: Pathway map

## Phytosterol biosynthesis, squalene 2,3-epoxide => campesterol/sitosterol (module M00917, complete in this genome)
1) (S)-2,3-Epoxysqualene <=> Cycloartenol (R03200, EC 5.4.99.8). Catalysed by cycloartenol synthase: 111366072, 111372683, 111372684.
2) Cycloartenol <=> 24-Methylidenecycloartanol. Cycloartenol + S-Adenosyl-L-methionine <=> 24-Methylidenecycloartanol + S-Adenosyl-L-homocysteine (R07481, EC 2.1.1.41). Catalysed by sterol 24-C-methyltransferase: 111410481, 111410482.
3) 24-Methylidenecycloartanol <=> 3beta-Hydroxy-4beta,14alpha-dimethyl-9beta,19-cyclo-5alpha-ergost-24(24(1))-en-4alpha-carboxylate. 24-Methylidenecycloartanol + 6 Ferrocytochrome b5 + 3 Oxygen + 6 H+ <=> 3beta-Hydroxy-4beta,14alpha-dimethyl-9beta,19-cyclo-5alpha-ergost-24(24(1))-en-4alpha-carboxylate + 6 Ferricytochrome b5 + 4 H2O (R12377, EC 1.14.18.10). Catalysed by plant 4,4-dimethylsterol C-4alpha-methyl-monooxygenase: 111366033, 111386563, 111391303, 111398487.
4) 3beta-Hydroxy-4beta,14alpha-dimethyl-9beta,19-cyclo-5alpha-ergost-24(24(1))-en-4alpha-carboxylate <=> Cycloeucalenone. 3beta-Hydroxy-4beta,14alpha-dimethyl-9beta,19-cyclo-5alpha-ergost-24(24(1))-en-4alpha-carboxylate + NAD+ <=> Cycloeucalenone + NADH + CO2 + H+ (R12371, EC 1.1.1.418). Catalysed by plant 3beta-hydroxysteroid-4alpha-carboxylate 3-dehydrogenase: 111371187, 111377242, 111377243, 111393378.
5) Cycloeucalenone <=> Cycloeucalenol. Reaction R12399. No gene is listed for this step.
6) Cycloeucalenol <=> Obtusifoliol (R03775, EC 5.5.1.9). Catalysed by cycloeucalenol cycloisomerase: 111382474.
7) Obtusifoliol <=> 4alpha-Methyl-5alpha-ergosta-8,14,24(28)-trien-3beta-ol. Obtusifoliol + 3 [Reduced NADPH---hemoprotein reductase] + 3 Oxygen <=> 4alpha-Methyl-5alpha-ergosta-8,14,24(28)-trien-3beta-ol + Formate + 3 [Oxidized NADPH---hemoprotein reductase] + 4 H2O (R05731, EC 1.14.14.154). Catalysed by sterol 14alpha-demethylase: 111401661, 111406212.
8) 4alpha-Methyl-5alpha-ergosta-8,14,24(28)-trien-3beta-ol <=> 4alpha-Methylfecosterol. 4alpha-Methyl-5alpha-ergosta-8,14,24(28)-trien-3beta-ol + NADPH + H+ <=> 4alpha-Methylfecosterol + NADP+ (R07483, EC 1.3.1.70). Catalysed by Delta14-sterol reductase: 111412755.
9) 4alpha-Methylfecosterol <=> 24-Methylenelophenol (R07484, EC 5.3.3.5). Catalysed by cholestenol Delta-isomerase: 111403674, 111403676.
10) 24-Methylenelophenol <=> 24-Ethylidenelophenol. S-Adenosyl-L-methionine + 24-Methylenelophenol <=> S-Adenosyl-L-homocysteine + 24-Ethylidenelophenol (R05776, EC 2.1.1.143). Catalysed by 24-methylenesterol C-methyltransferase: 111381992, 111381993, 111412135.
11) 24-Ethylidenelophenol <=> 4alpha-Carboxy-stigmasta-7,24(24(1))-dien-3beta-ol. 24-Ethylidenelophenol + 6 Ferrocytochrome b5 + 3 Oxygen + 6 H+ <=> 4alpha-Carboxy-stigmasta-7,24(24(1))-dien-3beta-ol + 6 Ferricytochrome b5 + 4 H2O (R12379, EC 1.14.18.11). Catalysed by plant 4alpha-monomethylsterol monooxygenase: 111369663, 111374734.
12) 4alpha-Carboxy-stigmasta-7,24(24(1))-dien-3beta-ol <=> Avenastenone. 4alpha-Carboxy-stigmasta-7,24(24(1))-dien-3beta-ol + NAD+ <=> Avenastenone + NADH + CO2 + H+ (R12376, EC 1.1.1.418). Catalysed by plant 3beta-hydroxysteroid-4alpha-carboxylate 3-dehydrogenase: 111371187, 111377242, 111377243, 111393378.
13) Avenastenone <=> Delta7-Avenasterol. Reaction R12401. No gene is listed for this step.
14) Delta7-Avenasterol <=> 5-Dehydroavenasterol. Delta7-Avenasterol + 2 Ferrocytochrome b5 + Oxygen + 2 H+ <=> 5-Dehydroavenasterol + 2 Ferricytochrome b5 + 2 H2O (R07486, EC 1.14.19.20). Catalysed by Delta7-sterol 5-desaturase: 111401052, 111407991.
15) 5-Dehydroavenasterol <=> Isofucosterol (R07487, EC 1.3.1.21). Catalysed by 7-dehydrocholesterol reductase: 111384711, 111401765.
16) Isofucosterol <=> beta-Sitosterol. Isofucosterol + NADPH + H+ <=> beta-Sitosterol + NADP+ (R07488, EC 1.3.1.-). Catalysed by Delta24-sterol reductase: 111374973.
17) From the product of step 9: 24-Methylenelophenol <=> 3beta-Hydroxyergosta-7,24(24(1))-dien-4alpha-carboxylate. 24-Methylenelophenol + 6 Ferrocytochrome b5 + 3 Oxygen + 6 H+ <=> 3beta-Hydroxyergosta-7,24(24(1))-dien-4alpha-carboxylate + 6 Ferricytochrome b5 + 4 H2O (R12378, EC 1.14.18.11). Catalysed by plant 4alpha-monomethylsterol monooxygenase: 111369663, 111374734.
18) 3beta-Hydroxyergosta-7,24(24(1))-dien-4alpha-carboxylate <=> Episterone. 3beta-Hydroxyergosta-7,24(24(1))-dien-4alpha-carboxylate + NAD+ <=> Episterone + NADH + CO2 + H+ (R12375, EC 1.1.1.418). Catalysed by plant 3beta-hydroxysteroid-4alpha-carboxylate 3-dehydrogenase: 111371187, 111377242, 111377243, 111393378.
19) Episterone <=> Episterol. Reaction R12400. No gene is listed for this step.
20) Episterol <=> 5-Dehydroepisterol. Episterol + 2 Ferrocytochrome b5 + Oxygen + 2 H+ <=> 5-Dehydroepisterol + 2 Ferricytochrome b5 + 2 H2O (R07491, EC 1.14.19.20). Catalysed by Delta7-sterol 5-desaturase: 111401052, 111407991.
21) 5-Dehydroepisterol <=> 24-Methylenecholesterol (R07492, EC 1.3.1.21). Catalysed by 7-dehydrocholesterol reductase: 111384711, 111401765.
22) 24-Methylenecholesterol <=> Campesterol. 24-Methylenecholesterol + NADPH + H+ <=> Campesterol + NADP+ (R07493, EC 1.3.1.-). Catalysed by Delta24-sterol reductase: 111374973.

## Jasmonic acid biosynthesis (module M00113, complete in this genome)
1) (9Z,12Z,15Z)-Octadecatrienoic acid <=> 13(S)-HPOT. (9Z,12Z,15Z)-Octadecatrienoic acid + Oxygen <=> 13(S)-HPOT (R07869, EC 1.13.11.12). Catalysed by lipoxygenase: 111366164, 111366779, 111369299, 111392344, 111393078, 111393284, 111398858.
2) 13(S)-HPOT <=> (9Z,15Z)-(13S)-12,13-Epoxyoctadeca-9,11,15-trienoic acid. 13(S)-HPOT <=> (9Z,15Z)-(13S)-12,13-Epoxyoctadeca-9,11,15-trienoic acid + H2O (R07863, EC 4.2.1.92). Catalysed by hydroperoxide dehydratase: 111373883, 111388324, 111401326, 111408828.
3) (9Z,15Z)-(13S)-12,13-Epoxyoctadeca-9,11,15-trienoic acid <=> (9S,13S,15Z)-12-Oxophyto-10,15-dienoate (R03402, EC 5.3.99.6). Catalysed by allene oxide cyclase: 111382804, 111399032.
4) (9S,13S,15Z)-12-Oxophyto-10,15-dienoate <=> (9S,13S,15Z)-12-Oxo-10,11-dihydrophyto-15-enoate. (9S,13S,15Z)-12-Oxo-10,11-dihydrophyto-15-enoate + NADP+ <=> (9S,13S,15Z)-12-Oxophyto-10,15-dienoate + NADPH + H+ (R03401, EC 1.3.1.42). Catalysed by 12-oxophytodienoic acid reductase: 111365486, 111365494, 111375625, 111375626, 111394293, 111399759, 111403882.
5) (9S,13S,15Z)-12-Oxo-10,11-dihydrophyto-15-enoate <=> OPC8-CoA. ATP + (9S,13S,15Z)-12-Oxo-10,11-dihydrophyto-15-enoate + CoA <=> AMP + Diphosphate + OPC8-CoA (R07887, EC 6.2.1.-). Catalysed by OPC-8:0 CoA ligase 1: 111365261, 111408844.
6) OPC8-CoA <=> trans-2-Enoyl-OPC8-CoA. OPC8-CoA + FAD <=> trans-2-Enoyl-OPC8-CoA + FADH2 (R07888, EC 1.3.3.6). Catalysed by acyl-CoA oxidase: 111367520, 111372098, 111372099, 111386772, 111392908, 111408013.
7) trans-2-Enoyl-OPC8-CoA <=> 3-Oxo-OPC8-CoA. 3-Hydroxy-OPC8-CoA <=> trans-2-Enoyl-OPC8-CoA + H2O (R07889, EC 4.2.1.17). Catalysed by enoyl-CoA hydratase/3-hydroxyacyl-CoA dehydrogenase: 111372764, 111396583, 111407897. Alternatively: 3-Hydroxy-OPC8-CoA + NAD+ <=> 3-Oxo-OPC8-CoA + NADH + H+ (R07890, EC 1.1.1.211, 1.1.1.35). Catalysed by enoyl-CoA hydratase/3-hydroxyacyl-CoA dehydrogenase: 111372764, 111396583, 111407897.
8) 3-Oxo-OPC8-CoA <=> OPC6-CoA. OPC6-CoA + Acetyl-CoA <=> CoA + 3-Oxo-OPC8-CoA (R07891, EC 2.3.1.16). Catalysed by acetyl-CoA acyltransferase 1: 111381110, 111384898, 111392597, 111393365, 111403632.
9) OPC6-CoA <=> trans-2-Enoyl-OPC6-CoA. OPC6-CoA + FAD <=> trans-2-Enoyl-OPC6-CoA + FADH2 (R07892, EC 1.3.3.6). Catalysed by acyl-CoA oxidase: 111367520, 111372098, 111372099, 111386772, 111392908, 111408013.
10) trans-2-Enoyl-OPC6-CoA <=> 3-Oxo-OPC6-CoA. 3-Hydroxy-OPC6-CoA <=> trans-2-Enoyl-OPC6-CoA + H2O (R07893, EC 4.2.1.17). Catalysed by enoyl-CoA hydratase/3-hydroxyacyl-CoA dehydrogenase: 111372764, 111396583, 111407897. Alternatively: 3-Hydroxy-OPC6-CoA + NAD+ <=> 3-Oxo-OPC6-CoA + NADH + H+ (R07894, EC 1.1.1.211, 1.1.1.35). Catalysed by enoyl-CoA hydratase/3-hydroxyacyl-CoA dehydrogenase: 111372764, 111396583, 111407897.
11) 3-Oxo-OPC6-CoA <=> OPC4-CoA. OPC4-CoA + Acetyl-CoA <=> CoA + 3-Oxo-OPC6-CoA (R07895, EC 2.3.1.16). Catalysed by acetyl-CoA acyltransferase 1: 111381110, 111384898, 111392597, 111393365, 111403632.
12) OPC4-CoA <=> trans-2-Enoyl-OPC4-CoA. OPC4-CoA + FAD <=> trans-2-Enoyl-OPC4-CoA + FADH2 (R07896, EC 1.3.3.6). Catalysed by acyl-CoA oxidase: 111367520, 111372098, 111372099, 111386772, 111392908, 111408013.
13) trans-2-Enoyl-OPC4-CoA <=> 3-Oxo-OPC4-CoA. 3-Hydroxy-OPC4-CoA <=> trans-2-Enoyl-OPC4-CoA + H2O (R07897, EC 4.2.1.17). Catalysed by enoyl-CoA hydratase/3-hydroxyacyl-CoA dehydrogenase: 111372764, 111396583, 111407897. Alternatively: 3-Hydroxy-OPC4-CoA + NAD+ <=> 3-Oxo-OPC4-CoA + NADH + H+ (R07898, EC 1.1.1.211, 1.1.1.35). Catalysed by enoyl-CoA hydratase/3-hydroxyacyl-CoA dehydrogenase: 111372764, 111396583, 111407897.
14) 3-Oxo-OPC4-CoA <=> (+)-7-Isojasmonic acid CoA. (+)-7-Isojasmonic acid CoA + Acetyl-CoA <=> CoA + 3-Oxo-OPC4-CoA (R07899, EC 2.3.1.16). Catalysed by acetyl-CoA acyltransferase 1: 111381110, 111384898, 111392597, 111393365, 111403632.
15) (+)-7-Isojasmonic acid CoA => (+)-7-Isojasmonic acid. Reaction R07902. No gene is listed for this step.

## Monolignol biosynthesis, phenylalanine/tyrosine => monolignol (module M00039, complete in this genome)
1) L-Phenylalanine <=> trans-Cinnamate. L-Phenylalanine <=> trans-Cinnamate + Ammonia (R00697, EC 4.3.1.24). Catalysed by phenylalanine ammonia-lyase: 111399604, 111402181, 111403111.
2) trans-Cinnamate <=> 4-Coumarate. trans-Cinnamate + [Reduced NADPH---hemoprotein reductase] + Oxygen <=> 4-Coumarate + [Oxidized NADPH---hemoprotein reductase] + H2O (R02253, EC 1.14.14.91). Catalysed by trans-cinnamate 4-monooxygenase: 111372687, 111377181, 111393218.
3) New starting compound: L-Tyrosine <=> 4-Coumarate. Reaction R00737. No gene is listed for this step.
4) 4-Coumarate <=> p-Coumaroyl-CoA. ATP + 4-Coumarate + CoA <=> AMP + Diphosphate + p-Coumaroyl-CoA (R01616, EC 6.2.1.12). Catalysed by 4-coumarate--CoA ligase: 111367091, 111367176, 111374427, 111382421, 111385307, 111387309, 111399142, 111400911, 111405191, 111409278, 111410584, 111412792.
5) p-Coumaroyl-CoA <=> 4-Hydroxycinnamyl aldehyde. 4-Hydroxycinnamyl aldehyde + CoA + NADP+ <=> p-Coumaroyl-CoA + NADPH + H+ (R01615, EC 1.2.1.44). Catalysed by cinnamoyl-CoA reductase: 111365297, 111375374, 111401874.
6) 4-Hydroxycinnamyl aldehyde <=> 4-Coumaryl alcohol. 4-Hydroxycinnamyl aldehyde + NADPH + H+ <=> 4-Coumaryl alcohol + NADP+ (R07437, EC 1.1.1.195). Catalysed by cinnamyl-alcohol dehydrogenase: 111367214, 111367566, 111387805, 111388752, 111401145, 111410149, 111410227; cinnamyl-alcohol dehydrogenase: 111370037, 111384963, 111392058, 111398096, 111412354.
7) From the product of step 4: p-Coumaroyl-CoA <=> 4-Coumaroylshikimate. p-Coumaroyl-CoA + Shikimate <=> CoA + 4-Coumaroylshikimate (R02416, EC 2.3.1.133). Catalysed by shikimate O-hydroxycinnamoyltransferase: 111368470, 111375382, 111377116, 111377122, 111379817, 111380387, 111381127, 111382475, 111390675, 111391849, 111396239, 111397170, 111397779, 111403060, 111403373, 111403793, 111404589, 111404591, 111406772.
8) 4-Coumaroylshikimate <=> 5-O-Caffeoylshikimic acid. 4-Coumaroylshikimate + [Reduced NADPH---hemoprotein reductase] + Oxygen <=> 5-O-Caffeoylshikimic acid + [Oxidized NADPH---hemoprotein reductase] + H2O (R06582, EC 1.14.14.96). Catalysed by 5-O-(4-coumaroyl)-D-quinate 3'-monooxygenase: 111391169, 111401521.
9) 5-O-Caffeoylshikimic acid <=> Caffeoyl-CoA. 5-O-Caffeoylshikimic acid + CoA <=> Caffeoyl-CoA + Shikimate (R07433, EC 2.3.1.133). Catalysed by shikimate O-hydroxycinnamoyltransferase: 111368470, 111375382, 111377116, 111377122, 111379817, 111380387, 111381127, 111382475, 111390675, 111391849, 111396239, 111397170, 111397779, 111403060, 111403373, 111403793, 111404589, 111404591, 111406772.
10) Caffeoyl-CoA <=> Feruloyl-CoA. S-Adenosyl-L-methionine + Caffeoyl-CoA <=> S-Adenosyl-L-homocysteine + Feruloyl-CoA (R01942, EC 2.1.1.104). Catalysed by caffeoyl-CoA O-methyltransferase: 111366375, 111387945, 111391870, 111392356, 111411999.
11) Feruloyl-CoA <=> Coniferyl aldehyde. Coniferyl aldehyde + CoA + NADP+ <=> Feruloyl-CoA + NADPH + H+ (R02193, EC 1.2.1.44). Catalysed by cinnamoyl-CoA reductase: 111365297, 111375374, 111401874.
12) Coniferyl aldehyde <=> Coniferyl alcohol. Coniferyl alcohol + NADP+ <=> Coniferyl aldehyde + NADPH + H+ (R02593, EC 1.1.1.195). Catalysed by cinnamyl-alcohol dehydrogenase: 111367214, 111367566, 111387805, 111388752, 111401145, 111410149, 111410227; cinnamyl-alcohol dehydrogenase: 111370037, 111384963, 111392058, 111398096, 111412354.
13) From the product of step 11: Coniferyl aldehyde <=> 5-Hydroxyconiferaldehyde. Coniferyl aldehyde + NADPH + H+ + Oxygen <=> 5-Hydroxyconiferaldehyde + NADP+ + H2O (R06572, EC 1.14.13.-). Catalysed by ferulate-5-hydroxylase: 111367389.
14) 5-Hydroxyconiferaldehyde <=> Sinapoyl aldehyde. 5-Hydroxyconiferaldehyde + S-Adenosyl-L-methionine <=> Sinapoyl aldehyde + S-Adenosyl-L-homocysteine (R06576, EC 2.1.1.68). Catalysed by caffeic acid 3-O-methyltransferase / acetylserotonin O-methyltransferase / flavone 3'-O-methyltransferase: 111367736, 111397542.
15) Sinapoyl aldehyde <=> Sinapyl alcohol. Sinapyl alcohol + NADP+ <=> Sinapoyl aldehyde + NADPH + H+ (R03918, EC 1.1.1.195). Catalysed by cinnamyl-alcohol dehydrogenase: 111367214, 111367566, 111387805, 111388752, 111401145, 111410149, 111410227; cinnamyl-alcohol dehydrogenase: 111370037, 111384963, 111392058, 111398096, 111412354.

## Tocopherol/tocotorienol biosynthesis, homogentisate + phytyl/geranylgeranyl-PP => tocopherol/tocotorienol (module M00112, complete in this genome)
1) Phytyl diphosphate + Homogentisate <=> 2-Methyl-6-phytylquinol. Phytyl diphosphate + Homogentisate <=> 2-Methyl-6-phytylquinol + Diphosphate + CO2 (R07500, EC 2.5.1.115). Catalysed by homogentisate phytyltransferase / homogentisate geranylgeranyltransferase: 111402203.
2) 2-Methyl-6-phytylquinol <=> 2,3-Dimethyl-5-phytylquinol. 2-Methyl-6-phytylquinol + S-Adenosyl-L-methionine <=> 2,3-Dimethyl-5-phytylquinol + S-Adenosyl-L-homocysteine (R07501, EC 2.1.1.295). Catalysed by MPBQ/MSBQ methyltransferase: 111375743.
3) 2,3-Dimethyl-5-phytylquinol <=> gamma-Tocopherol (R07502, EC 5.5.1.24). Catalysed by tocopherol cyclase: 111385234.
4) gamma-Tocopherol <=> alpha-Tocopherol. S-Adenosyl-L-methionine + gamma-Tocopherol <=> S-Adenosyl-L-homocysteine + alpha-Tocopherol (R07236, EC 2.1.1.95). Catalysed by tocopherol O-methyltransferase: 111381589.
5) From the product of step 1: 2-Methyl-6-phytylquinol <=> delta-Tocopherol (R07503, EC 5.5.1.24). Catalysed by tocopherol cyclase: 111385234.
6) delta-Tocopherol <=> beta-Tocopherol. delta-Tocopherol + S-Adenosyl-L-methionine <=> beta-Tocopherol + S-Adenosyl-L-homocysteine (R07504, EC 2.1.1.95). Catalysed by tocopherol O-methyltransferase: 111381589.
7) From the substrate of step 1: Geranylgeranyl diphosphate + Homogentisate <=> 6-Geranylgeranyl-2-methylbenzene-1,4-diol. Geranylgeranyl diphosphate + Homogentisate <=> Diphosphate + 6-Geranylgeranyl-2-methylbenzene-1,4-diol + CO2 (R10708, EC 2.5.1.116). Catalysed by homogentisate phytyltransferase / homogentisate geranylgeranyltransferase: 111402203.
8) 6-Geranylgeranyl-2-methylbenzene-1,4-diol <=> 6-Geranylgeranyl-2,3-dimethylbenzene-1,4-diol. S-Adenosyl-L-methionine + 6-Geranylgeranyl-2-methylbenzene-1,4-diol <=> S-Adenosyl-L-homocysteine + 6-Geranylgeranyl-2,3-dimethylbenzene-1,4-diol (R10710, EC 2.1.1.295). Catalysed by MPBQ/MSBQ methyltransferase: 111375743.
9) 6-Geranylgeranyl-2,3-dimethylbenzene-1,4-diol <=> gamma-Tocotrienol. gamma-Tocotrienol <=> 6-Geranylgeranyl-2,3-dimethylbenzene-1,4-diol (R10624, EC 5.5.1.24). Catalysed by tocopherol cyclase: 111385234.
10) gamma-Tocotrienol <=> alpha-Tocotrienol. S-Adenosyl-L-methionine + gamma-Tocotrienol <=> S-Adenosyl-L-homocysteine + alpha-Tocotrienol (R10491, EC 2.1.1.95). Catalysed by tocopherol O-methyltransferase: 111381589.
11) From the product of step 7: 6-Geranylgeranyl-2-methylbenzene-1,4-diol <=> delta-Tocotrienol. delta-Tocotrienol <=> 6-Geranylgeranyl-2-methylbenzene-1,4-diol (R10623, EC 5.5.1.24). Catalysed by tocopherol cyclase: 111385234.
12) delta-Tocotrienol <=> beta-Tocotrienol. S-Adenosyl-L-methionine + delta-Tocotrienol <=> S-Adenosyl-L-homocysteine + beta-Tocotrienol (R10492, EC 2.1.1.95). Catalysed by tocopherol O-methyltransferase: 111381589.

## Lycopene biosynthesis, geranylgeranyl-PP => lycopene (module M00097, complete in this genome)
1) Geranylgeranyl diphosphate <=> Prephytoene diphosphate. 2 Geranylgeranyl diphosphate <=> Diphosphate + Prephytoene diphosphate (R02065, EC 2.5.1.32). Catalysed by 15-cis-phytoene synthase: 111397178, 111405835, 111408680.
2) Prephytoene diphosphate <=> 15-cis-Phytoene. Prephytoene diphosphate <=> Diphosphate + 15-cis-Phytoene (R04218, EC 2.5.1.32). Catalysed by 15-cis-phytoene synthase: 111397178, 111405835, 111408680.
3) 15-cis-Phytoene <=> 15,9'-dicis-Phytofluene. 15-cis-Phytoene + Plastoquinone <=> 15,9'-dicis-Phytofluene + Plastoquinol (R09653, EC 1.3.5.5). Catalysed by 15-cis-phytoene desaturase: 111400390.
4) 15,9'-dicis-Phytofluene <=> 9,15,9'-tricis-zeta-Carotene. 15,9'-dicis-Phytofluene + Plastoquinone <=> 9,15,9'-tricis-zeta-Carotene + Plastoquinol (R09654, EC 1.3.5.5). Catalysed by 15-cis-phytoene desaturase: 111400390.
5) 9,15,9'-tricis-zeta-Carotene <=> 9,9'-dicis-zeta-Carotene (R09655, EC 5.2.1.12). Catalysed by zeta-carotene isomerase: 111374624, 111376575.
6) 9,9'-dicis-zeta-Carotene <=> 7,9,9'-tricis-Neurosporene. 9,9'-dicis-zeta-Carotene + Quinone <=> 7,9,9'-tricis-Neurosporene + Hydroquinone (R09656, EC 1.3.5.6). Catalysed by zeta-carotene desaturase: 111379201, 111379204.
7) 7,9,9'-tricis-Neurosporene <=> 7,9,7',9'-tetracis-Lycopene. 7,9,9'-tricis-Neurosporene + Quinone <=> 7,9,7',9'-tetracis-Lycopene + Hydroquinone (R09658, EC 1.3.5.6). Catalysed by zeta-carotene desaturase: 111379201, 111379204.
8) 7,9,7',9'-tetracis-Lycopene <=> Lycopene (R07512, EC 5.2.1.13). Catalysed by prolycopene isomerase: 111392821.
9) From the product of step 2: 15-cis-Phytoene <=> all-trans-Phytofluene. Reaction R09692. No gene is listed for this step.
10) all-trans-Phytofluene <=> all-trans-zeta-Carotene. all-trans-Phytofluene + Acceptor <=> all-trans-zeta-Carotene + Reduced acceptor (R04787, EC 1.3.5.5). Catalysed by 15-cis-phytoene desaturase: 111400390.
11) all-trans-zeta-Carotene <=> all-trans-Neurosporene. all-trans-zeta-Carotene + Reduced acceptor + Oxygen <=> all-trans-Neurosporene + 2 H2O + Acceptor (R04798, EC 1.3.5.6). Catalysed by zeta-carotene desaturase: 111379201, 111379204.
12) all-trans-Neurosporene <=> Lycopene. all-trans-Neurosporene + Reduced acceptor + Oxygen <=> Lycopene + Acceptor + 2 H2O (R04800, EC 1.3.5.6). Catalysed by zeta-carotene desaturase: 111379201, 111379204.

## Photorespiration (module M00532, complete in this genome)
1) D-Ribulose 1,5-bisphosphate <=> 2-Phosphoglycolate + 3-Phospho-D-glycerate. D-Ribulose 1,5-bisphosphate + Oxygen <=> 3-Phospho-D-glycerate + 2-Phosphoglycolate (R03140, EC 4.1.1.39). Catalysed by ribulose-bisphosphate carboxylase large chain: rbcL (10446120); ribulose-bisphosphate carboxylase small chain: 111390908, 111391236, 111406925.
2) 2-Phosphoglycolate <=> Glycolate. 2-Phosphoglycolate + H2O <=> Glycolate + Orthophosphate (R01334, EC 3.1.3.18). Catalysed by phosphoglycolate phosphatase: 111370693, 111370694.
3) Glycolate + Oxygen <=> Glyoxylate + Hydrogen peroxide (R00475, EC 1.1.3.15). Catalysed by (S)-2-hydroxy-acid oxidase: 111366156, 111375440, 111395787, 111412236.
4) Hydrogen peroxide <=> Oxygen. 2 Hydrogen peroxide <=> Oxygen + 2 H2O (R00009, EC 1.11.1.6). Catalysed by catalase: 111371766, 111387410, 111394484, 111394485, 111397533.
5) From the product of step 3: Glyoxylate + L-Glutamate <=> 2-Oxoglutarate + Glycine. Glycine + 2-Oxoglutarate <=> Glyoxylate + L-Glutamate (R00372, EC 2.6.1.4, 2.6.1.44). Catalysed by alanine-glyoxylate transaminase / (R)-3-amino-2-methylpropionate-pyruvate transaminase: 111373090, 111383527, 111385678, 111403226, 111404063, 111407994; alanine-glyoxylate transaminase / serine-glyoxylate transaminase / serine-pyruvate transaminase: 111392000, 111411900; glutamate--glyoxylate aminotransferase: 111395357, 111404811, 111406319.
Alternative to step 5: Glyoxylate => Glycine. L-Alanine + Glyoxylate <=> Pyruvate + Glycine (R00369, EC 2.6.1.44). Catalysed by alanine-glyoxylate transaminase / (R)-3-amino-2-methylpropionate-pyruvate transaminase: 111373090, 111383527, 111385678, 111403226, 111404063, 111407994; alanine-glyoxylate transaminase / serine-glyoxylate transaminase / serine-pyruvate transaminase: 111392000, 111411900; glutamate--glyoxylate aminotransferase: 111395357, 111404811, 111406319.
6) Glycine <=> L-Serine. 5,10-Methylenetetrahydrofolate + Glycine + H2O <=> Tetrahydrofolate + L-Serine (R00945, EC 2.1.2.1). Catalysed by glycine hydroxymethyltransferase: 111371711, 111372617, 111381529, 111383402, 111385239, 111390838, 111393690, 111397761, 111404354, 111409073, 111411787.
7) L-Serine + Glyoxylate <=> Hydroxypyruvate + Glycine (R00588, EC 2.6.1.45). Catalysed by alanine-glyoxylate transaminase / serine-glyoxylate transaminase / serine-pyruvate transaminase: 111392000, 111411900.
8) Hydroxypyruvate <=> D-Glycerate. D-Glycerate + NAD+ <=> Hydroxypyruvate + NADH + H+ (R01388, EC 1.1.1.29, 1.1.1.81). Catalysed by glycerate dehydrogenase: 111412189; glyoxylate/hydroxypyruvate reductase: 111374942, 111379042. Alternatively: D-Glycerate + NADP+ <=> Hydroxypyruvate + NADPH + H+ (R01392, EC 1.1.1.79, 1.1.1.81). Catalysed by glyoxylate/hydroxypyruvate reductase: 111374942, 111379042; glyoxylate/succinic semialdehyde reductase: 111393721, 111406258.
9) D-Glycerate <=> 3-Phospho-D-glycerate. ATP + D-Glycerate <=> ADP + 3-Phospho-D-glycerate (R01514, EC 2.7.1.31). Catalysed by D-glycerate 3-kinase: 111366254, 111379496.
10) From the product of step 7: Glycine <=> Ammonia. Glycine + Tetrahydrofolate + NAD+ <=> 5,10-Methylenetetrahydrofolate + Ammonia + CO2 + NADH + H+ (R01221, EC 1.4.1.27). Catalysed by glycine cleavage system P protein (glycine dehydrogenase): 111373556; dihydrolipoyl dehydrogenase: 111371034, 111371329, 111376811, 111379960, 111389678, 111397370, 111409974; glycine cleavage system T protein (aminomethyltransferase): 111370689, 111376655, 111402424; glycine cleavage system H protein: 111368306, 111407293.

## Valine/isoleucine biosynthesis, pyruvate => valine / 2-oxobutanoate => isoleucine (module M00019, complete in this genome)
1) Pyruvate <=> (S)-2-Acetolactate. (S)-2-Acetolactate + CO2 <=> 2 Pyruvate (R00226, EC 2.2.1.6). Catalysed by acetolactate synthase I/II/III large subunit: 111373931, 111378188; acetolactate synthase I/III small subunit: 111384494, 111393569.
2) (S)-2-Acetolactate <=> 3-Hydroxy-3-methyl-2-oxobutanoic acid (R05071, EC 1.1.1.86). Catalysed by ketol-acid reductoisomerase: 111383656.
3) 3-Hydroxy-3-methyl-2-oxobutanoic acid <=> (R)-2,3-Dihydroxy-3-methylbutanoate. (R)-2,3-Dihydroxy-3-methylbutanoate + NADP+ <=> 3-Hydroxy-3-methyl-2-oxobutanoic acid + NADPH + H+ (R04440, EC 1.1.1.86). Catalysed by ketol-acid reductoisomerase: 111383656.
Alternative to steps 2-3: (S)-2-Acetolactate => (R)-2,3-Dihydroxy-3-methylbutanoate. (R)-2,3-Dihydroxy-3-methylbutanoate + NADP+ <=> (S)-2-Acetolactate + NADPH + H+ (R04439, EC 1.1.1.86). Catalysed by ketol-acid reductoisomerase: 111383656.
4) (R)-2,3-Dihydroxy-3-methylbutanoate <=> 3-Methyl-2-oxobutanoic acid. (R)-2,3-Dihydroxy-3-methylbutanoate <=> 3-Methyl-2-oxobutanoic acid + H2O (R04441, EC 4.2.1.9). Catalysed by dihydroxy-acid dehydratase: 111379435.
5) 3-Methyl-2-oxobutanoic acid <=> L-Valine. L-Valine + 2-Oxoglutarate <=> 3-Methyl-2-oxobutanoic acid + L-Glutamate (R01214, EC 2.6.1.42). Catalysed by branched-chain amino acid aminotransferase: 111367271, 111389017, 111401023, 111401025, 111410850.
6) New starting compound: 2-Oxobutanoate <=> (S)-2-Aceto-2-hydroxybutanoate. Pyruvate + 2-Oxobutanoate <=> (S)-2-Aceto-2-hydroxybutanoate + CO2 (R08648, EC 2.2.1.6). Catalysed by acetolactate synthase I/II/III large subunit: 111373931, 111378188; acetolactate synthase I/III small subunit: 111384494, 111393569.
7) (S)-2-Aceto-2-hydroxybutanoate <=> (R)-3-Hydroxy-3-methyl-2-oxopentanoate (R05069, EC 1.1.1.86). Catalysed by ketol-acid reductoisomerase: 111383656.
8) (R)-3-Hydroxy-3-methyl-2-oxopentanoate <=> (R)-2,3-Dihydroxy-3-methylpentanoate. (R)-2,3-Dihydroxy-3-methylpentanoate + NADP+ <=> (R)-3-Hydroxy-3-methyl-2-oxopentanoate + NADPH + H+ (R05068, EC 1.1.1.86). Catalysed by ketol-acid reductoisomerase: 111383656.
9) (R)-2,3-Dihydroxy-3-methylpentanoate <=> (S)-3-Methyl-2-oxopentanoic acid. (R)-2,3-Dihydroxy-3-methylpentanoate <=> (S)-3-Methyl-2-oxopentanoic acid + H2O (R05070, EC 4.2.1.9). Catalysed by dihydroxy-acid dehydratase: 111379435.
10) (S)-3-Methyl-2-oxopentanoic acid <=> L-Isoleucine. L-Isoleucine + 2-Oxoglutarate <=> (S)-3-Methyl-2-oxopentanoic acid + L-Glutamate (R02199, EC 2.6.1.42). Catalysed by branched-chain amino acid aminotransferase: 111367271, 111389017, 111401023, 111401025, 111410850.

## Histidine biosynthesis, PRPP => histidine (module M00026, complete in this genome)
1) 5-Phospho-alpha-D-ribose 1-diphosphate <=> 1-(5-Phospho-D-ribosyl)-ATP. 1-(5-Phospho-D-ribosyl)-ATP + Diphosphate <=> ATP + 5-Phospho-alpha-D-ribose 1-diphosphate (R01071, EC 2.4.2.17). Catalysed by ATP phosphoribosyltransferase: 111387382, 111394289, 111409827.
2) 1-(5-Phospho-D-ribosyl)-ATP <=> Phosphoribosyl-AMP. 1-(5-Phospho-D-ribosyl)-ATP + H2O <=> Phosphoribosyl-AMP + Diphosphate (R04035, EC 3.6.1.31). Catalysed by phosphoribosyl-AMP cyclohydrolase / phosphoribosyl-ATP pyrophosphohydrolase: 111405290.
3) Phosphoribosyl-AMP <=> 5-(5-Phospho-D-ribosylaminoformimino)-1-(5-phosphoribosyl)-imidazole-4-carboxamide. Phosphoribosyl-AMP + H2O <=> 5-(5-Phospho-D-ribosylaminoformimino)-1-(5-phosphoribosyl)-imidazole-4-carboxamide (R04037, EC 3.5.4.19). Catalysed by phosphoribosyl-AMP cyclohydrolase / phosphoribosyl-ATP pyrophosphohydrolase: 111405290.
4) 5-(5-Phospho-D-ribosylaminoformimino)-1-(5-phosphoribosyl)-imidazole-4-carboxamide <=> N-(5'-Phospho-D-1'-ribulosylformimino)-5-amino-1-(5''-phospho-D-ribosyl)-4-imidazolecarboxamide (R04640, EC 5.3.1.16). Catalysed by phosphoribosylformimino-5-aminoimidazole carboxamide ribotide isomerase: 111412576.
5) N-(5'-Phospho-D-1'-ribulosylformimino)-5-amino-1-(5''-phospho-D-ribosyl)-4-imidazolecarboxamide <=> D-erythro-1-(Imidazol-4-yl)glycerol 3-phosphate. N-(5'-Phospho-D-1'-ribulosylformimino)-5-amino-1-(5''-phospho-D-ribosyl)-4-imidazolecarboxamide + L-Glutamine <=> D-erythro-1-(Imidazol-4-yl)glycerol 3-phosphate + 1-(5'-Phosphoribosyl)-5-amino-4-imidazolecarboxamide + L-Glutamate (R04558, EC 4.3.2.10). Catalysed by imidazole glycerol-phosphate synthase: 111376508, 111397347.
6) D-erythro-1-(Imidazol-4-yl)glycerol 3-phosphate <=> 3-(Imidazol-4-yl)-2-oxopropyl phosphate. D-erythro-1-(Imidazol-4-yl)glycerol 3-phosphate <=> 3-(Imidazol-4-yl)-2-oxopropyl phosphate + H2O (R03457, EC 4.2.1.19). Catalysed by imidazoleglycerol-phosphate dehydratase: 111382996, 111393547.
7) 3-(Imidazol-4-yl)-2-oxopropyl phosphate <=> L-Histidinol phosphate. L-Histidinol phosphate + 2-Oxoglutarate <=> 3-(Imidazol-4-yl)-2-oxopropyl phosphate + L-Glutamate (R03243, EC 2.6.1.9). Catalysed by histidinol-phosphate aminotransferase: 111387936.
8) L-Histidinol phosphate <=> L-Histidinol. L-Histidinol phosphate + H2O <=> L-Histidinol + Orthophosphate (R03013, EC 3.1.3.15). Catalysed by inositol-phosphate phosphatase / L-galactose 1-phosphate phosphatase / histidinol-phosphatase: 111394577, 111412108.
9) L-Histidinol <=> L-Histidinal. L-Histidinol + NAD+ <=> L-Histidinal + NADH + H+ (R03012, EC 1.1.1.23). Catalysed by histidinol dehydrogenase: 111384226, 111401524.
10) L-Histidinal <=> L-Histidine. L-Histidinal + H2O + NAD+ <=> L-Histidine + NADH + H+ (R01163, EC 1.1.1.23). Catalysed by histidinol dehydrogenase: 111384226, 111401524.

## Heme biosynthesis, plants and bacteria, glutamate => heme (module M00121, complete in this genome)
1) L-Glutamate <=> L-Glutamyl-tRNA(Glu). tRNA(Glu) + L-Glutamate + ATP <=> L-Glutamyl-tRNA(Glu) + Diphosphate + AMP (R05578, EC 6.1.1.17). Catalysed by glutamyl-tRNA synthetase: 111377628, 111385168, 111410513.
2) L-Glutamyl-tRNA(Glu) <=> (S)-4-Amino-5-oxopentanoate. L-Glutamyl-tRNA(Glu) + NADPH + H+ <=> (S)-4-Amino-5-oxopentanoate + tRNA(Glu) + NADP+ (R04109, EC 1.2.1.70). Catalysed by glutamyl-tRNA reductase: 111384017, 111384904, 111393088, 111410189, 111412572.
3) (S)-4-Amino-5-oxopentanoate <=> 5-Aminolevulinate. 5-Aminolevulinate <=> (S)-4-Amino-5-oxopentanoate (R02272, EC 5.4.3.8). Catalysed by glutamate-1-semialdehyde 2,1-aminomutase: 111385406.
4) 5-Aminolevulinate <=> Porphobilinogen. 2 5-Aminolevulinate <=> Porphobilinogen + 2 H2O (R00036, EC 4.2.1.24). Catalysed by porphobilinogen synthase: 111381849.
5) Porphobilinogen <=> Hydroxymethylbilane. 4 Porphobilinogen + H2O <=> Hydroxymethylbilane + 4 Ammonia (R00084, EC 2.5.1.61). Catalysed by hydroxymethylbilane synthase: 111372990, 111407117.
6) Hydroxymethylbilane <=> Uroporphyrinogen III. Hydroxymethylbilane <=> Uroporphyrinogen III + H2O (R03165, EC 4.2.1.75). Catalysed by uroporphyrinogen-III synthase: 111374216.
7) Uroporphyrinogen III <=> Coproporphyrinogen III. Uroporphyrinogen III <=> Coproporphyrinogen III + 4 CO2 (R03197, EC 4.1.1.37). Catalysed by uroporphyrinogen decarboxylase: 111370830, 111395569, 111397665.
8) Coproporphyrinogen III <=> Protoporphyrinogen IX. Coproporphyrinogen III + Oxygen <=> Protoporphyrinogen IX + 2 CO2 + 2 H2O (R03220, EC 1.3.3.3). Catalysed by coproporphyrinogen III oxidase: 111374989, 111401860.
9) Protoporphyrinogen IX <=> Protoporphyrin. Protoporphyrinogen IX + 3 Oxygen <=> Protoporphyrin + 3 Hydrogen peroxide (R03222, EC 1.3.3.4). Catalysed by protoporphyrinogen/coproporphyrinogen III oxidase: 111389763.
10) Protoporphyrin <=> Heme. Protoporphyrin + Fe2+ <=> Heme + 2 H+ (R00310, EC 4.98.1.1). Catalysed by protoporphyrin/coproporphyrin ferrochelatase: 111365321, 111385236.
